I48 (AGStecher/OMM12-Resource): brassinolide biosynthesis I
Organism: Bacteroides caecimuris
4 reactions and 1 gene.

1. 5alpha-pregnane-3,20-dione:NADP+ 5-oxidoreductase (rxn01583_c0), EC 1.3.1.22, 1.3.1.4, 1.3.1.30
   H+ + NADPH + Progesterone => NADP + 5alpha-Pregnane-3,20-dione  (cytosol)
   Genes: QQR16644_1
   KEGG R02208; MetaNetX MNXR107374

2. 5alpha-cholestan-3-one:NADP+ delta4-oxidoreductase (rxn01901_c0), EC 1.3.1.22, 1.3.1.4, 1.3.1.30
   H+ + NADPH + Cholestenone => NADP + 5alpha-Cholestan-3-one  (cytosol)
   Genes: QQR16644_1
   KEGG R02610; MetaNetX MNXR107614

3. 4,5alpha-dihydrocortisone:NADP+ delta4-oxidoreductase (rxn02069_c0), EC 1.3.1.22, 1.3.1.4, 1.3.1.30
   H+ + NADPH + Cortisone => NADP + 4,5alpha-Dihydrocortisone  (cytosol)
   Genes: QQR16644_1
   KEGG R02892; MetaNetX MNXR107805

4. 5alpha-Dihydrodeoxycorticosterone:NADP+ 5-oxidoreductase (rxn14322_c0), EC 1.3.1.22, 1.3.1.4, 1.3.1.30
   H+ + NADPH + DOC => NADP + Allopregnane-21-ol-3,20-dione  (cytosol)
   Genes: QQR16644_1
   KEGG R08954; MetaNetX MNXR112444